2676754.3 (emmamglass/Gardnerella_Pangenome): Phenylalanine metabolism
Organism: Bifidobacteriaceae bacterium NR002
5 reactions and 9 genes.
The model file names no subsystems; reactions are grouped by the subsystem or pathway that their identifiers have in BiGG, VMH, KEGG or MetaCyc, so a group may be only a fragment of its pathway.
Gene identifiers with a prefix, such as lagg:B0E33_10030, appear to be sequence matches in KEGG and can belong to other species.

reaction | equation | compartment | EC | gene rule | PMID
2-phenylacetamide amidohydrolase | 2-Phenylacetamide + H2O + H+ ⇌ PACT + NH3 | cytosol | 3.5.1.4 | lagg:B0E33_10030 or vei:Veis_0353 | -
Phenylacetate-Coa Ligase | ATP + CoA + PACT → Phenylacetyl-CoA + PPi + AMP + 2 H+ | cytosol | 6.2.1.30 | dba:Dbac_1405 or dalk:DSCA_28400 or dwd:DSCW_47150 | -
Phenylpyruvate keto-enol-isomerase | Phenylpyruvate ⇌ enol-Phenylpyruvate | cytosol | 5.3.2.1 | tee:Tel_09965 | -
Acetaldehyde Dehydrogenase (Acetylating) | Acetaldehyde + NAD + CoA ⇌ NADH + Acetyl-CoA + H+ | cytosol | 1.2.1.10 | gva:HMPREF0424_0254 | -
Phenylalanine Transaminase | L-Glutamate + Phenylpyruvate ⇌ 2-Oxoglutarate + L-Phenylalanine | cytosol | 2.6.1.1, 2.6.1.5, 2.6.1.57 | gva:HMPREF0424_1220 or gva:HMPREF0424_0235 | -

Genes: lagg:B0E33_10030, vei:Veis_0353, dba:Dbac_1405, dalk:DSCA_28400, dwd:DSCW_47150, tee:Tel_09965, gva:HMPREF0424_0254, gva:HMPREF0424_1220, gva:HMPREF0424_0235